output_orthofinder_from_UTI89 (PaulineGHG/aucomana): UDP-N-acetyl-D-glucosamine biosynthesis I
Organism: an organism or community that the file does not name
4 reactions and 3 genes.

- acetyl-CoA + α-D-glucosamine 1-phosphate => N-acetyl-α-D-glucosamine 1-phosphate + CoA + H+ in the cytosol. bifunctional N-acetyl glucosamine-1-phosphate uridyltransferase/glucosamine-1-phosphate acetyltransferase, encoded by ECIAI1_3914.
- UTP + H+ + N-acetyl-α-D-glucosamine 1-phosphate => UDP-N-acetyl-α-D-glucosamine + diphosphate in the cytosol. bifunctional N-acetyl glucosamine-1-phosphate uridyltransferase/glucosamine-1-phosphate acetyltransferase, encoded by ECIAI1_3914.
- D-glucopyranose 6-phosphate <=> β-D-fructofuranose 6-phosphate in the cytosol. glucose-6-phosphate isomerase, encoded by ECIAI1_4250.
- β-D-fructofuranose 6-phosphate + L-glutamine <=> D-glucosamine 6-phosphate + L-glutamate in the cytosol. L-glutamine:D-fructose-6-phosphate aminotransferase, encoded by ECIAI1_3913.

Genes: ECIAI1_3914, ECIAI1_3913, ECIAI1_4250